One subsystem of 1249650.3 (emmamglass/PATHGENN), a genome-scale metabolic model of Ehrlichia chaffeensis str. West Paces: 34 reactions.
The model file names no subsystems; reactions are grouped by the subsystem or pathway that their identifiers have in BiGG, VMH, KEGG or MetaCyc, so a group may be only a fragment of its pathway.

reaction | equation | compartment | EC | gene rule | PMID
L-tyrosine transport via diffusion (extracellular to periplasm) | L-Tyrosine [extracellular] → L-Tyrosine [cytosol] | several | - | - | -
L-histidine transport via diffusion (extracellular to periplasm) | L-Histidine [extracellular] → L-Histidine [cytosol] | several | - | - | -
Folate Transport (Plasma Membrane) | Folate [extracellular] → Folate [cytosol] | several | - | - | -
magnesium transport in/out via permease (no H+) | Mg [extracellular] → Mg [cytosol] | several | 1.A.35.-.- | - | -
phosphate transport via diffusion (extracellular to periplasm) | Phosphate [extracellular] → Phosphate [cytosol] | several | - | - | -
L-threonine transport via diffusion (extracellular to periplasm) | L-Threonine [extracellular] → L-Threonine [cytosol] | several | - | - | -
L-proline transport via diffusion (extracellular to periplasm) | L-Proline [extracellular] → L-Proline [cytosol] | several | - | - | -
tryptophan uptake | L-Tryptophan [extracellular] → L-Tryptophan [cytosol] | several | - | - | -
Trans-Rxnbwi-115362.Ce.Maizeexp.Val_Val | L-Valine [extracellular] → L-Valine [cytosol] | several | - | - | -
Pantothenate sodium symporter (periplasm) | PAN [extracellular] + Na+ [extracellular] → PAN [cytosol] + Na+ [cytosol] | several | - | - | -
L-arginine transport via diffusion | L-Arginine [extracellular] → L-Arginine [cytosol] | several | - | - | -
cobalt (Co+2) transport via diffusion (extracellular to periplasm) | Co2+ [extracellular] → Co2+ [cytosol] | several | - | - | -
L-cysteine transport via diffusion (extracellular to periplasm) | L-Cysteine [extracellular] → L-Cysteine [cytosol] | several | - | - | -
chloride (Cl-1) transport via diffusion (extracellular to periplasm) | Cl- [extracellular] → Cl- [cytosol] | several | - | - | -
L-lysine transport via diffusion (extracellular to periplasm) | L-Lysine [extracellular] → L-Lysine [cytosol] | several | - | - | -
calcium (Ca+2) transport via diffusion (extracellular to periplasm) | Ca2+ [extracellular] → Ca2+ [cytosol] | several | - | - | -
Pantothenate transport via diffusion (extracellular to periplasm) | PAN [extracellular] → PAN [cytosol] | several | - | - | -
Vitamin B6 Transport (Plasma Membrane) | Pyridoxol [extracellular] → Pyridoxol [cytosol] | several | - | - | -
L-methionine transport via diffusion (extracellular to periplasm) | L-Methionine [extracellular] → L-Methionine [cytosol] | several | - | - | -
L-serine transport via diffusion (extracellular to periplasm) | L-Serine [extracellular] → L-Serine [cytosol] | several | - | - | -
L-leucine transport via diffusion (extracellular to periplasm) | L-Leucine [extracellular] → L-Leucine [cytosol] | several | - | - | -
Riboflavin permease | Riboflavin [extracellular] → Riboflavin [cytosol] | several | - | - | -
manganese transport in via permease (no H+) | Mn2+ [extracellular] → Mn2+ [cytosol] | several | - | - | -
Potassium uptake | K+ [extracellular] → K+ [cytosol] | several | 1.A.1.-.- | - | -
TRANS-RXN0-240.cp | BIOT [extracellular] → BIOT [cytosol] | several | - | - | -
Hypoxanthine transport (periplasm) | HYXN [extracellular] → HYXN [cytosol] | several | - | - | -
L-isoleucine transport via diffusion (extracellular to periplasm) | L-Isoleucine [extracellular] → L-Isoleucine [cytosol] | several | - | - | -
Nicotinamide Transport | Nicotinamide [extracellular] → Nicotinamide [cytosol] | several | - | - | -
aspartate-glutamate peroxisomal shuttle | L-Glutamate [extracellular] + L-Aspartate [extracellular] → L-Glutamate [cytosol] + L-Aspartate [cytosol] | several | - | - | -
L-glutamine transport via diffusion (extracellular to periplasm) | L-Glutamine [extracellular] → L-Glutamine [cytosol] | several | - | - | -
L-phenylalanine transport via diffusion (extracellular to periplasm) | L-Phenylalanine [extracellular] → L-Phenylalanine [cytosol] | several | - | - | -
Trans-Rxnbwi-115362.Ce.Maizeexp.Gly_Gly | Glycine [extracellular] → Glycine [cytosol] | several | - | - | -
D-Glucose Transport Via Pep:Pyr Pts | D-Glucose [extracellular] + Phosphoenolpyruvate [cytosol] → Pyruvate [cytosol] + D-glucose-6-phosphate [cytosol] | several | - | - | -
Trans-Rxnbwi-115362.Ce.Maizeexp.Asn_Asn | L-Asparagine [extracellular] → L-Asparagine [cytosol] | several | - | - | -

Subsystem: Transport